Pyrimidine metabolism in [Eubacterium] sp. CAG:161 (metagenomic species pangenome msp_0630)
Subsystem of Gut microbiome atlas model msp_0630, a genome-scale metabolic model of [Eubacterium] sp. CAG:161 (metagenomic species pangenome msp_0630). It holds 45 reactions.
The model file names no subsystems; reactions are grouped by the subsystem or pathway that their identifiers have in BiGG, VMH, KEGG or MetaCyc, so a group may be only a fragment of its pathway.

1. Cytidine-5'-monophosphate phosphoribo(deoxyribo)hydrolase (rxn00362), EC 3.2.2.10
   H2O + CMP ⇌ ribose-5-phosphate + Cytosine  (cytosol)

2. Cytidine-5'-monophosphate phosphohydrolase (rxn00363), EC 3.1.3.5, 3.1.3.5
   H2O + CMP → Phosphate + H+ + Cytidine  (cytosol)

3. ATP:cytidine 5'-phosphotransferase (rxn00365), EC 2.7.1.48
   ATP + Cytidine → ADP + CMP  (cytosol)

4. UTP:cytidine 5'-phosphotransferase (rxn00368), EC 2.7.1.48
   UTP + Cytidine → UDP + CMP  (cytosol)

5. GTP:cytidine 5'-phosphotransferase (rxn00369), EC 2.7.1.48
   GTP + Cytidine → GDP + CMP  (cytosol)

6. ITP:cytidine 5'-phosphotransferase (rxn00707), EC 2.7.1.48
   ITP + Cytidine → CMP + IDP  (cytosol)

7. Cytidine aminohydrolase (rxn01368), EC 3.5.4.5
   H2O + H+ + Cytidine → NH3 + Uridine  (cytosol)

8. ATP:uridine 5'-phosphotransferase (rxn00709), EC 2.7.1.48
   ATP + Uridine → ADP + UMP  (cytosol)

9. ATP:nucleoside-phosphate phosphotransferase (rxn00119), EC 2.7.4.4, 2.7.4.14, 2.7.4.22, 2.7.4.-
   ATP + UMP ⇌ ADP + UDP  (cytosol)

10. Uridine 5'-monophosphate phosphohydrolase (rxn00708), EC 3.1.3.5, 3.1.3.5
   H2O + UMP → Phosphate + H+ + Uridine  (cytosol)

11. UTP:uridine 5'-phosphotransferase (rxn00712), EC 2.7.1.48
   UTP + Uridine → UDP + UMP  (cytosol)

12. Orotidine-5'-phosphate carboxy-lyase (rxn00710), EC 4.1.1.23
   H+ + Orotidylic acid ⇌ CO2 + UMP  (cytosol)

13. GTP:uridine 5'-phosphotransferase (rxn00713), EC 2.7.1.48
   GTP + Uridine → GDP + UMP  (cytosol)

14. ITP:uridine 5'-phosphotransferase (rxn00715), EC 2.7.1.48
   ITP + Uridine → IDP + UMP  (cytosol)

15. Uridine:orthophosphate ribosyltransferase (rxn01366), EC 2.4.2.2, 2.4.2.3
   Phosphate + H+ + Uridine ⇌ Uracil + Ribose 1-phosphate  (cytosol)

16. UMP:pyrophosphate phosphoribosyltransferase (rxn00711), EC 2.4.2.9
   Uracil + PRPP → PPi + UMP  (cytosol)

17. 5,6-Dihydrouracil:NAD+ oxidoreductase (rxn00719), EC 1.3.1.1
   NADH + H+ + Uracil → NAD + Hydrouracil  (cytosol)

18. deoxyuridine:orthophosphate 2-deoxy-D-ribosyltransferase (rxn01799), EC 2.4.2.1, 2.4.2.4, 2.4.2.23, 2.4.2.2
   Phosphate + H+ + Deoxyuridine ⇌ Uracil + deoxyribose-1-phosphate  (cytosol)

19. dGTP:uridine 5'-phosphotransferase (rxn01370), EC 2.7.1.48
   dGTP + Uridine → UMP + dGDP  (cytosol)

20. dUTP:uridine 5'-phosphotransferase (rxn01679), EC 2.7.1.48
   Uridine + dUTP → UMP + dUDP  (cytosol)

21. ATP:dTMP phosphotransferase (rxn01517), EC 2.7.4.4, 2.7.4.9
   ATP + dUMP ⇌ ADP + dUDP  (cytosol)

22. dGTP:cytidine 5'-phosphotransferase (rxn01510), EC 2.7.1.48
   dGTP + Cytidine → CMP + dGDP  (cytosol)

23. dUTP:cytidine 5'-phosphotransferase (rxn01706), EC 2.7.1.48
   dUTP + Cytidine → CMP + dUDP  (cytosol)

24. ATP:CMP phosphotransferase (rxn00364), EC 2.7.4.14
   ATP + CMP ⇌ ADP + CDP  (cytosol)

25. Carbon-dioxide:L-glutamine amido-ligase (ADP-forming, (rxn00414), EC 6.3.5.5
   H2O + 2 ATP + L-Glutamine + H2CO3 → 2 ADP + Phosphate + L-Glutamate + H+ + Carbamoylphosphate  (cytosol)

26. Carbamoyl-phosphate:L-aspartate carbamoyltransferase (rxn01018), EC 2.1.3.2
   L-Aspartate + Carbamoylphosphate → Phosphate + 2 H+ + N-Carbamoyl-L-aspartate  (cytosol)

27. (S)-Dihydroorotate amidohydrolase (rxn01465), EC 3.5.2.3
   H2O + S-Dihydroorotate ⇌ H+ + N-Carbamoyl-L-aspartate  (cytosol)

28. P1,P4-Bis(5'-nucleosyl)-tetraphosphate nucleotidohydrolase (rxn00714), EC 3.6.1.17
   H2O + UppppU → UTP + UMP  (cytosol)

29. UTP:ammonia ligase(ADP-forming) (rxn00410), EC 6.3.4.2
   ATP + NH3 + UTP ⇌ ADP + Phosphate + CTP + 2 H+  (cytosol)

30. UTP:ammonia ligase(ADP-forming) (rxn00412), EC 6.3.4.2
   H2O + ATP + L-Glutamine + UTP → ADP + Phosphate + L-Glutamate + CTP + 2 H+  (cytosol)

31. Ribonucleotide reductase: UTP (rxn05236), EC 1.17.4.2
   UTP + trdrd → H2O + dUTP + trdox  (cytosol)

32. dUTP nucleotidohydrolase (rxn01519), EC 3.6.1.19, 3.6.1.23
   H2O + dUTP → PPi + dUMP  (cytosol)

33. 5'-nucleotidase (dUMP) (rxn01521), EC 3.1.3.5, 3.1.3.5
   H2O + dUMP → Phosphate + H+ + Deoxyuridine  (cytosol)

34. ATP:deoxyuridine 5'-phosphotransferase (rxn01518), EC 2.7.1.21
   ATP + Deoxyuridine → ADP + dUMP  (cytosol)

35. 5,6-Dihydrothymine:NAD+ oxidoreductase (rxn01027), EC 1.3.1.1
   NADH + H+ + Thymine → NAD + Dihydrothymine  (cytosol)

36. (S)-Dihydroorotate:(acceptor) oxidoreductase (rxn01361), EC 1.3.1.14, 1.3.99.11, 1.3.3.2
   NADH + H+ + Orotate → NAD + S-Dihydroorotate  (cytosol)

37. Orotidine-5'-phosphate:pyrophosphate phosphoribosyltransferase (rxn01362), EC 2.4.2.10
   PRPP + Orotate → PPi + Orotidylic acid  (cytosol)

38. ATP:dTMP phosphotransferase (rxn01513), EC 2.7.4.12, 2.7.4.9
   ATP + dTMP ⇌ ADP + dTDP  (cytosol)

39. Deoxycytidine aminohydrolase (rxn01800), EC 3.5.4.14, 3.5.4.5
   H2O + H+ + Deoxycytidine → NH3 + Deoxyuridine  (cytosol)

40. 2',3'-Cyclic UMP 3'-nucleotidohydrolase (rxn02522), EC 3.1.4.16
   H2O + 2',3'-Cyclic UMP → 3'-UMP  (cytosol)

41. Uridine 3'-monophosphate phosphohydrolase (rxn01367), EC 3.1.3.6
   H2O + 3'-UMP → Phosphate + H+ + Uridine  (cytosol)

42. 2',3'-Cyclic CMP 3'-nucleotidohydrolase (rxn02762), EC 3.1.4.16
   H2O + 2',3'-Cyclic CMP → 3'-CMP  (cytosol)

43. Cytidine 3'-phosphate phosphohydrolase (rxn01704), EC 3.1.3.6
   H2O + 3'-CMP → Phosphate + H+ + Cytidine  (cytosol)

44. TRDR (rxn05289), EC 1.6.4.5, 1.8.1.9
   NADP + trdrd → NADPH + H+ + trdox  (cytosol)

45. 2'-Deoxyuridine 5'-diphosphate:oxidized-thioredoxin (rxn06075), EC 1.17.4.1
   UDP + trdrd → H2O + dUDP + trdox  (cytosol)